Fatty acid elongation in Faecalibacterium sp. An122
Subsystem of 1965551.0 (lanl/friendlyNets), a genome-scale metabolic model of Faecalibacterium sp. An122. It holds 6 reactions and 1 gene.
The model file names no subsystems; reactions are grouped by the subsystem or pathway that their identifiers have in BiGG, VMH, KEGG or MetaCyc, so a group may be only a fragment of its pathway.

reaction | equation | compartment | EC | gene rule | PMID
rxn03248_c0: Hexanoyl-CoA:acetyl-CoA C-acyltransferase | Hexanoyl-CoA + Acetyl-CoA <=> 3-Oxooctanoyl-CoA + CoA | cytosol | 2.3.1.16 | WP_087364965.1 | -
rxn02680_c0: Octanoyl-CoA:acetyl-CoA C-acyltransferase | Octanoyl-CoA + Acetyl-CoA <=> 3-Oxodecanoyl-CoA + CoA | cytosol | 2.3.1.16 | WP_087364965.1 or WP_087364965.1 | -
rxn02804_c0: myristoyl-CoA:acetylCoA C-myristoyltransferase | Myristoyl-CoA + Acetyl-CoA <=> 3-Oxopalmitoyl-CoA + CoA | cytosol | 2.3.1.155, 2.3.1.16 | WP_087364965.1 | -
rxn03243_c0: Decanoyl-CoA:acetyl-CoA C-acyltransferase | Decanoyl-CoA + Acetyl-CoA <=> 3-Oxododecanoyl-CoA + CoA | cytosol | 2.3.1.16 | WP_087364965.1 or WP_087364965.1 | -
rxn00874_c0: butanoyl-CoA:acetyl-CoA C-butanoyltransferase | Butyryl-CoA + Acetyl-CoA <=> 3-Oxohexanoyl-CoA + CoA | cytosol | 2.3.1.16, 2.3.1.9 | WP_087364965.1 or WP_087364965.1 | -
rxn06510_c0: Lauroyl-CoA:acetyl-CoA C-acyltransferase | Lauroyl-CoA + Acetyl-CoA <=> 3-Oxotetradecanoyl-CoA + CoA | cytosol | 2.3.1.16 | WP_087364965.1 or WP_087364965.1 | -